One subsystem of 2_gapfilling_blastp (AuReMe/MeneVal), a genome-scale metabolic model of an organism or community that the file does not name: 3 reactions and 4 genes.

1. Dihydrofolate reductase
   a 7,8-dihydrofolate + NADPH + H+ => a tetrahydrofolate + NADP+  (cytosol)
   Genes: (c0058) or (c1998)

2. Dihydropteroate synthase
   (7,8-dihydropterin-6-yl)methyl diphosphate + 4-aminobenzoate => 7,8-dihydropteroate + diphosphate  (cytosol)
   Genes: c3933

3. 7,8-dihydropteroate:L-glutamate ligase (ADP-forming)
   L-glutamate + ATP + 7,8-dihydropteroate => H+ + 7,8-dihydrofolate monoglutamate + phosphate + ADP  (cytosol)
   Genes: c2860

Genes: c0058, c1998, c2860, c3933

Subsystem: tetrahydrofolate biosynthesis